45067.5 (emmamglass/ProbioticsAndWomensHealth): Glyoxylate and dicarboxylate metabolism
Organism: Legionella lansingensis
10 reactions and 22 genes.
The model file names no subsystems; reactions are grouped by the subsystem or pathway that their identifiers have in BiGG, VMH, KEGG or MetaCyc, so a group may be only a fragment of its pathway.
Gene identifiers with a prefix, such as odi:ODI_R3407, appear to be sequence matches in KEGG and can belong to other species.

reaction | equation | compartment | EC | gene rule | PMID
Nad+ Oxidoreductase | Formate + NAD → NADH + CO2 | cytosol | 1.17.1.9, 1.2.1.2 | odi:ODI_R3407 or llg:44548918_00028 or lok:Loa_02721 | -
2-Keto-4-Hydroxyglutaric Aldolase | 4-Hydroxy-2-oxoglutarate ⇌ Glyoxalate + Pyruvate | cytosol | 4.1.3.16, 4.1.3.42 | llg:44548918_01397 or llg:44548918_00844 | -
Glycolate dehydrogenase (NAD) | Glycolate + NAD ⇌ NADH + Glyoxalate + H+ | cytosol | 1.1.1.26, 1.1.1.29, 1.1.99.14 | llg:44548918_00530 | -
L-Erythro-3-Methylmalyl-Coa Glyoxylate-Lyase (Propanoyl-Coa-Forming) | Glyoxalate + Propionyl-CoA ⇌ L-erythro-3-Methylmalyl-CoA | cytosol | 4.1.3.24 | llg:44548918_02118 | -
(3S)-3-Carboxy-3-Hydroxypropanoyl-Coa Glyoxylate-Lyase (Acetyl-Coa-Forming) | Malyl-CoA ⇌ Acetyl-CoA + Glyoxalate | cytosol | 4.1.3.24 | llg:44548918_02118 | -
(R)-3-Hydroxybutanoyl-CoA:NADP+ oxidoreductase | (R)-3-Hydroxybutanoyl-CoA + NADP ⇌ NADPH + H+ + Acetoacetyl-CoA | cytosol | 1.1.1.36 | llg:44548918_02424 or llg:44548918_02423 | -
Aminomethyltransferase | NAD + Glycine + Tetrahydrofolate ⇌ NADH + CO2 + NH3 + 5-10-Methylenetetrahydrofolate | cytosol | 1.4.4.2, 1.8.1.4, 2.1.2.10 | llg:44548918_00114 or llg:44548918_00113 or sdo:SD1155_02160 or tex:Teth514_2038 or bsed:DN745_17140 or llg:44548918_00111 or llg:44548918_00115 or llg:44548918_01033 | -
CAT | 2 H2O2 → 2 H2O + O2 | cytosol | 1.11.1.21, 1.11.1.6 | rsa:RSal33209_0845 or mfz:AOB57_009725 | -
Phosphoglycolate Phosphatase, Glyoxysomal | 2-Phosphoglycolate + H2O → Phosphate + Glycolate | cytosol | 3.1.3.18 | llg:44548918_00622 or bme:BMEI1446 | -
(S)-2-Hydroxy-Acid Oxidase | O2 + Glycolate → H2O2 + Glyoxalate | cytosol | 1.1.3.15 | nfn:NFRAN_1443 | -